One subsystem of Path2Models BMID000000141878, a genome-scale metabolic model of Vibrio cholerae serotype O1 (strain ATCC 39541 / Ogawa 395 / O395): 1 reaction.
The model assigns no subsystems; reactions are grouped by the KEGG pathway of their KEGG reaction, so a group may be only a fragment of its pathway. Arrows are two-way because the pipeline did not curate directions.

1. 2-trans,6-trans-farnesol:NADP+ 1-oxidoreductase, EC 1.1.1.216
   H(+) + (2E,6E)-farnesal + NADPH <=> (2E,6E)-farnesol + NADP(+)  (intracellular)
   KEGG R03264

Subsystem: Insect hormone biosynthesis